AGORA2 Escherichia coli 2846750: N-glycan degradation
Organism: Escherichia coli 2846750
7 reactions and 6 genes.

1. CMP-N-acetylneuraminate:alpha-N-acetylneuraminyl-2,3-beta-D-galactoside alpha-2,8-N-acetylneuraminyltransferase
   CMP-N-acetyl-beta-neuraminate(2-) + alpha-N-acetylneuraminosyl-(2->3)-beta-D-galactosyl-(1->4)-beta-D-glucosylceramide(1-) ⇌ CMP + GD3 + proton  (cytosol)
   Genes: EC2846750_RS02150

2. CMP-N-acetylneuraminate:alpha-N-acetylneuraminyl-2,3-beta-D-galactoside alpha-2,8-N-acetylneuraminyltransferase
   alpha-N-Acetylneuraminyl-2,3-beta-D-galactosyl-R + CMP-N-acetyl-beta-neuraminate(2-) ⇌ alpha-N-Acetylneuraminyl-2,8-alpha-N-acetylneuraminyl-2,3-beta-D- galactosyl-R + CMP + proton  (cytosol)
   Genes: EC2846750_RS02150

3. Acylneuraminyl hydrolase
   N-acetylneuraminate + GT1b ⇌ GQ1 + Water  (cytosol)
   Genes: WP_000871505.1

4. Acylneuraminyl hydrolase
   N-acetylneuraminate + D-galactosyl-N-acylsphingosine + proton ⇌ N-Acetylneuraminyl-Galactosylceramide + Water  (cytosol)
   Genes: WP_000871505.1

5. beta-L-galactose-1-phosphate phosphohydrolase
   D-galactopyranose 1-phosphate + Water ⇌ L-Galactose + hydrogenphosphate  (cytosol)
   Genes: WP_001299673.1

6. D-Galactosyl-N-acetyl-D-galactosaminyl-(N-acetylneuraminyl)-D- galactosyl-D-glucosylceramide galactohydrolase
   ganglioside GM1 + Water ⇌ N-Acetyl-D-galactosaminyl-1,4-beta-N-acetylneuraminyl-2,3-alpha-D- galactosyl-1,4-beta-D-glucosylceramide + D-Galactose  (cytosol)
   Genes: EC2846750_RS01785

7. UDP-alpha-D-galactose:D-galactosyl-(1->4)-beta-D-glucosyl-R 3-beta-galactosyltransferase
   D-Galactosyl-1,4-beta-D-glucosyl-R + UDP-D-galactose(2-) ⇌ D-Galactosyl-1,3-beta-D-galactosyl-1,4-beta-D-glucosyl-R + proton + UDP  (cytosol)
   Genes: EC2846750_RS00865 or WP_000139680.1